One subsystem of 140.38 (emmamglass/ProbioticsAndWomensHealth), a genome-scale metabolic model of Borrelia hermsii: 5 reactions and 2 genes.
The model file names no subsystems; reactions are grouped by the subsystem or pathway that their identifiers have in BiGG, VMH, KEGG or MetaCyc, so a group may be only a fragment of its pathway.
Identifiers like rha:RHA1_ro06665 are KEGG genes, often of other species, which seem to stand in for this genome's matching genes.

reaction | equation | compartment | EC | gene rule | PMID
Aminodeoxychorismate Synthase | Chorismate + L-Glutamine ⇌ ADC + L-Glutamate | cytosol | 2.6.1.85 | rha:RHA1_ro06665 | -
Gtp 8,9-Hydrolase | H2O + GTP → Formamidopyrimidine nucleoside triphosphate + H+ | cytosol | 3.5.4.16 | rus:RBI_I01799 | -
Formamidopyrimidine Nucleoside Triphosphate Amidohydrolase | H2O + Formamidopyrimidine nucleoside triphosphate ⇌ Formate + 2,5-Diaminopyrimidine nucleoside triphosphate + H+ | cytosol | 3.5.4.16 | rus:RBI_I01799 | -
2,5-Diaminopyrimidine Nucleoside Triphosphate Mutase | 2,5-Diaminopyrimidine nucleoside triphosphate ⇌ 2,5-Diamino-6-(5'-triphosphoryl-3',4'-trihydroxy-2'-oxopentyl)- amino-4-oxopyrimidine | cytosol | 3.5.4.16 | rus:RBI_I01799 | -
2-Amino-4-Hydroxy-6-(Erythro-1,2,3-Trihydroxypropyl) Dihydropteridine Triphosphate Hydrolase | 2,5-Diamino-6-(5'-triphosphoryl-3',4'-trihydroxy-2'-oxopentyl)- amino-4-oxopyrimidine → 7,8-Dihydroneopterin 3'-triphosphate + H2O | cytosol | 3.5.4.16 | rus:RBI_I01799 | -

Subsystem: Folate biosynthesis